One subsystem of Path2Models BMID000000141297, a genome-scale metabolic model of Escherichia coli O26:H11 (strain 11368 / EHEC): 27 reactions and 45 genes.
The model assigns no subsystems; reactions are grouped by the KEGG pathway of their KEGG reaction, so a group may be only a fragment of its pathway. Arrows are two-way because the pipeline did not curate directions.

1. D-Ribulose-5-phosphate 3-epimerase, EC 5.1.3.1
   D-xylulose 5-phosphate(2-) ⇌ D-ribulose 5-phosphate(2-)  (intracellular)
   Genes: ECO26_4474 or MetaCyc_GCY7_4621_MONOMER
   KEGG R01529

2. ATP:D-ribulose 5-phosphotransferase, EC 2.7.1.16, 2.7.1.47
   H(+) + D-ribulose 5-phosphate(2-) + ADP ⇌ ATP + D-Ribulose  (intracellular)
   Genes: ECO26_0065
   KEGG R01526

3. 3-dehydro-L-gulonate-6-phosphate carboxy-lyase, EC 4.1.1.85
   H(+) + 3-dehydro-L-gulonate 6-phosphate ⇌ L-xylulose 5-phosphate(2-) + CO(2)  (intracellular)
   Genes: ECO26_5020 or ECO26_5363 or MetaCyc_GCY7_5188_MONOMER or MetaCyc_GCY7_5553_MONOMER
   KEGG R07125

4. L-ribulose-5-phosphate 3-epimerase, EC 5.-.-.-, 5.1.3.1, 5.1.3.22
   L-xylulose 5-phosphate(2-) ⇌ L-ribulose 5-phosphate(2-)  (intracellular)
   Genes: ECO26_5019 or ECO26_5364 or MetaCyc_GCY7_5187_MONOMER or MetaCyc_GCY7_5554_MONOMER
   KEGG R03244

5. ATP:L-ribulose 5-phosphotransferase, EC 2.7.1.16
   H(+) + ADP + L-ribulose 5-phosphate(2-) ⇌ L-Ribulose + ATP  (intracellular)
   Genes: ECO26_0065
   KEGG R02439

6. L-Arabinose aldose-ketose-isomerase, EC 5.3.1.4
   L-arabinopyranose ⇌ L-Ribulose  (intracellular)
   Genes: ECO26_0064
   KEGG R01761

7. L-ribulose-5-phosphate 4-epimerase, EC 5.1.3.4
   D-xylulose 5-phosphate(2-) ⇌ L-ribulose 5-phosphate(2-)  (intracellular)
   Genes: ECO26_0063 or ECO26_5018 or ECO26_5365 or MetaCyc_GCY7_63_MONOMER or MetaCyc_GCY7_5186_MONOMER or MetaCyc_GCY7_5555_MONOMER
   KEGG R05850

8. ATP:L-xylulose 5-phosphotransferase, EC 2.7.1.53
   H(+) + L-xylulose 5-phosphate(2-) + ADP ⇌ ATP + L-Xylulose  (intracellular)
   Genes: ECO26_5021
   KEGG R01901

9. ATP:L-xylulose 1-phosphotransferase, EC 2.7.1.5
   ATP + L-Xylulose ⇌ ADP + L-Xylulose 1-phosphate  (intracellular)
   Genes: ECO26_4681
   KEGG R01902

10. L-xylulose 1-phosphate glycolaldehyde-lyase (glycerone-phosphate-forming), EC 4.1.2.19
   H(+) + glycolaldehyde + glycerone phosphate ⇌ L-Xylulose 1-phosphate  (intracellular)
   Genes: ECO26_4683
   KEGG R01785

11. ATP:3-dehydro-L-gulonate 6-phosphotransferase, EC 2.7.1.53
   H(+) + 3-dehydro-L-gulonate 6-phosphate + ADP ⇌ ATP + 3-dehydro-L-gulonate  (intracellular)
   Genes: ECO26_5021 or MetaCyc_GCY7_5189_MONOMER
   KEGG R07127

12. 3-Dehydro-L-gulonate:NAD+ 2-oxidoreductase, EC 1.1.1.130
   H(+) + NADH(2-) + 2,3-diketogulonate ⇌ 3-dehydro-L-gulonate + NAD(+)  (intracellular)
   Genes: ECO26_5026 or MetaCyc_GCY7_5194_MONOMER
   KEGG R02637

13. 3-Dehydro-L-gulonate:NADP+ 2-oxidoreductase, EC 1.1.1.130
   H(+) + NADPH + 2,3-diketogulonate ⇌ NADP(+) + 3-dehydro-L-gulonate  (intracellular)
   Genes: ECO26_5026
   KEGG R02639

14. UDP-glucose:NAD+ 6-oxidoreductase, EC 1.1.1.22
   H2O + UDP-D-glucose(2-) + 2 NAD(+) ⇌ 3 H(+) + 2 NADH(2-) + UDP-alpha-D-glucuronate(3-)  (intracellular)
   Genes: ECO26_2939 or MetaCyc_GCY7_3022_MONOMER
   KEGG R00286

15. D-Mannonate:NAD+ 5-oxidoreductase, EC 1.1.1.57
   H(+) + NADH(2-) + D-fructuronate ⇌ D-mannonate + NAD(+)  (intracellular)
   Genes: ECO26_5519
   KEGG R02454

16. D-mannonate hydro-lyase, EC 4.2.1.8
   H2O + 2-dehydro-3-deoxy-D-gluconate ⇌ D-mannonate  (intracellular)
   Genes: ECO26_5518 or MetaCyc_GCY7_4328_MONOMER or MetaCyc_GCY7_5709_MONOMER
   KEGG R05606

17. D-Altronate:NAD+ 3-oxidoreductase, EC 1.1.1.57, 1.1.1.58
   H(+) + NADH(2-) + D-Tagaturonate ⇌ D-altronate + NAD(+)  (intracellular)
   Genes: ECO26_2122
   KEGG R02555

18. D-altronate hydro-lyase (2-dehydro-3-deoxy-D-gluconate-forming), EC 4.2.1.7
   H2O + 2-dehydro-3-deoxy-D-gluconate ⇌ D-altronate  (intracellular)
   Genes: ECO26_4194 or MetaCyc_GCY7_4328_MONOMER
   KEGG R01540

19. 2-Dehydro-3-deoxy-D-gluconate:NAD+ 5-oxidoreductase, EC 1.1.1.125, 1.1.1.127
   H(+) + NADH(2-) + 3-deoxy-D-glycero-hexo-2,5-diulosonate ⇌ 2-dehydro-3-deoxy-D-gluconate + NAD(+)  (intracellular)
   Genes: ECO26_3915 or MetaCyc_GCY7_4038_MONOMER
   KEGG R01542

20. beta-D-glucuronoside glucuronosohydrolase, EC 3.2.1.31
   acceptor beta-D-glucuronoside + H2O ⇌ D-glucopyranuronate + a primary alcohol  (intracellular)
   Genes: ECO26_2345
   KEGG R01478

21. D-glucuronate aldose-ketose-isomerase, EC 5.3.1.12
   D-glucopyranuronate ⇌ D-fructuronate  (intracellular)
   Genes: ECO26_4195
   KEGG R01482

22. ATP:D-xylulose 5-phosphotransferase, EC 2.7.1.17
   H(+) + D-xylulose 5-phosphate(2-) + ADP ⇌ ATP + D-Xylulose  (intracellular)
   Genes: ECO26_5037
   KEGG R01639

23. D-xylose aldose-ketose-isomerase, EC 5.3.1.5
   D-xylose ⇌ D-Xylulose  (intracellular)
   Genes: ECO26_5036
   KEGG R01432

24. UTP:alpha-D-glucose-1-phosphate uridylyltransferase, EC 2.7.7.9
   H(+) + diphosphate(3-) + UDP-D-glucose(2-) ⇌ H(+) + UTP (3-) + alpha-D-glucose 1-phosphate(2-)  (intracellular)
   Genes: ECO26_1748 or ECO26_2953 or MetaCyc_GCY7_1798_MONOMER or MetaCyc_GCY7_3036_MONOMER
   KEGG R00289

25. D-Galacturonate aldose-ketose-isomerase, EC 5.3.1.12
   D-Tagaturonate ⇌ alpha-D-galacturonate  (intracellular)
   Genes: ECO26_4195
   KEGG R01983

26. Pectin pectylhydrolase, EC 3.1.1.11
   H2O + a pectin ⇌ methanol + Pectate  (intracellular)
   Genes: ECO26_0826
   KEGG R02362, R06250

27. 5-Dehydro-4-deoxy-D-glucuronate ketol-isomerase, EC 5.3.1.17
   5-dehydro-4-deoxy-D-glucuronate ⇌ 3-deoxy-D-glycero-hexo-2,5-diulosonate  (intracellular)
   Genes: ECO26_3916 or MetaCyc_GCY7_4039_MONOMER
   KEGG R04383

Subsystem: Pentose and glucuronate interconversions